2775506928_genes (wtscott31/megasphaera-mjr8396c-gem): mevalonate pathway II (archaea)
Organism: Megasphaera sp. MJR8396C
22 reactions and 2 genes.

1. Succinyl-CoA:acetyl-CoA C-acyltransferase, EC 2.3.1.16, 2.3.1.9
   CoA + 3-Oxoadipyl-CoA → Acetyl-CoA + Succinyl-CoA  (cytosol)
   Genes: 2776382512 or 2776382513

2. Acetyl-CoA:acetyl-CoA C-acetyltransferase, EC 2.3.1.16, 2.3.1.9
   2 Acetyl-CoA ⇌ CoA + Acetoacetyl-CoA  (cytosol)
   Genes: 2776382512 or 2776382513

3. acetyl-CoA:propanoyl-CoA 2-C-acetyltransferase, EC 2.3.1.16, 2.3.1.9
   Acetyl-CoA + Propionyl-CoA ⇌ CoA + 2-Methylacetoacetyl-CoA  (cytosol)
   Genes: 2776382512 or 2776382513

4. butanoyl-CoA:acetyl-CoA C-butanoyltransferase, EC 2.3.1.16, 2.3.1.9
   Acetyl-CoA + Butyryl-CoA ⇌ CoA + 3-Oxohexanoyl-CoA  (cytosol)
   Genes: 2776382512 or 2776382513

5. Octanoyl-CoA:acetyl-CoA C-acyltransferase, EC 2.3.1.16, 2.3.1.9
   Acetyl-CoA + Octanoyl-CoA ⇌ CoA + 3-Oxodecanoyl-CoA  (cytosol)
   Genes: 2776382512 or 2776382513

6. myristoyl-CoA:acetylCoA C-myristoyltransferase, EC 2.3.1.16, 2.3.1.9
   Acetyl-CoA + Myristoyl-CoA ⇌ CoA + 3-Oxopalmitoyl-CoA  (cytosol)
   Genes: 2776382512 or 2776382513

7. Decanoyl-CoA:acetyl-CoA C-acyltransferase, EC 2.3.1.16, 2.3.1.9
   Acetyl-CoA + Decanoyl-CoA ⇌ CoA + 3-Oxododecanoyl-CoA  (cytosol)
   Genes: 2776382512 or 2776382513

8. Hexanoyl-CoA:acetyl-CoA C-acyltransferase, EC 2.3.1.16, 2.3.1.9
   Acetyl-CoA + Hexanoyl-CoA ⇌ CoA + 3-Oxooctanoyl-CoA  (cytosol)
   Genes: 2776382512 or 2776382513

9. rxn03796, EC 2.3.1.16, 2.3.1.9
   CoA + Benzoyl acetyl-CoA ⇌ H+ + Acetyl-CoA + Benzoyl-CoA  (cytosol)
   Genes: 2776382512 or 2776382513

10. Acyl-CoA:acetyl-CoA C-acyltransferase, EC 2.3.1.16, 2.3.1.9
   Acetyl-CoA + Acyl-CoA ⇌ CoA + 3-Oxoacyl-CoA  (cytosol)
   Genes: 2776382512 or 2776382513

11. Lauroyl-CoA:acetyl-CoA C-acyltransferase, EC 2.3.1.16, 2.3.1.9
   Acetyl-CoA + Lauroyl-CoA ⇌ CoA + 3-Oxotetradecanoyl-CoA  (cytosol)
   Genes: 2776382512 or 2776382513

12. rxn07681, EC 2.3.1.16, 2.3.1.9
   Acetyl-CoA + OPC6-CoA ⇌ CoA + 3-Oxo-OPC8-CoA  (cytosol)
   Genes: 2776382512 or 2776382513

13. rxn07685, EC 2.3.1.16, 2.3.1.9
   Acetyl-CoA + OPC4-CoA ⇌ CoA + 3-Oxo-OPC6-CoA  (cytosol)
   Genes: 2776382512 or 2776382513

14. rxn07689, EC 2.3.1.16, 2.3.1.9
   Acetyl-CoA + (+)-7-Isojasmonic acid CoA ⇌ CoA + 3-Oxo-OPC4-CoA  (cytosol)
   Genes: 2776382512 or 2776382513

15. rxn07727, EC 2.3.1.16, 2.3.1.9
   Acetyl-CoA + (4Z,7Z,10Z,13Z,16Z,19Z)-Docosahexaenoyl-CoA ⇌ CoA + (6Z,9Z,12Z,15Z,18Z,21Z)-3-Oxotetracosahexa-6,9,12,15,18,21-enoyl-CoA  (cytosol)
   Genes: 2776382512 or 2776382513

16. rxn07743, EC 2.3.1.16, 2.3.1.9
   Acetyl-CoA + (4Z,7Z,10Z,13Z,16Z)-Docosapentaenoyl-CoA ⇌ CoA + (6Z,9Z,12Z,15Z,18Z)-3-Oxotetracosapenta-6,9,12,15,18-enoyl-CoA  (cytosol)
   Genes: 2776382512 or 2776382513

17. 7-methyl-3-oxo-6-octenoyl-CoA:acetyl-CoA C-acyltransferase, EC 2.3.1.16, 2.3.1.9
   CoA + 7-Methyl-3-oxo-6-octenoyl-CoA ⇌ Acetyl-CoA + 5-Methylhex-4-enoyl-CoA  (cytosol)
   Genes: 2776382512 or 2776382513

18. 3-methylcrotonyl-CoA:acetyl-CoA C-acyltransferase, EC 2.3.1.16, 2.3.1.9
   CoA + 5-Methyl-3-oxo-4-hexenoyl-CoA ⇌ H+ + Acetyl-CoA + Dimethylacryloyl-CoA  (cytosol)
   Genes: 2776382512 or 2776382513

19. Isopentenyl-diphosphate delta3-delta2-isomerase, EC 5.3.3.2
   Isopentenyldiphosphate ⇌ DMAPP  (cytosol)

20. acetyl-CoA C-acyltransferase, putative / 3-ketoacyl-CoA thiolase, putative, EC 2.3.1.16, 2.3.1.9
   CoA + 3alpha,7alpha-Dihydroxy-5beta-24-oxocholestanoyl-CoA → Propionyl-CoA + Chenodeoxyglycocholoyl-CoA  (cytosol)
   Genes: 2776382512 or 2776382513

21. 3-ketoacyl-CoA thiolase, EC 2.3.1.16, 2.3.1.9
   CoA + 3-Oxostearoyl-CoA → H+ + Acetyl-CoA + Palmitoyl-CoA  (cytosol)
   Genes: 2776382512 or 2776382513

22. Isopentenyl phosphate isomerase, EC 5.3.3.2
   Isopentenyl phosphate ⇌ DMAP  (cytosol)